# De Novo Triacylglycerol Biosynthesis TG(16:0/22:4(7Z,10Z,13Z,16Z)/20:4(5Z,8Z,11Z,14Z)) (SMP0018060, PW018935)

Organism: Homo sapiens
Category: Metabolic

## Description
A triglyceride (TG, triacylglycerol, TAG, or triacylglyceride) is an ester derived from glycerol and three fatty acids. Triglycerides are the main constituents of body fat in humans and other animals, as well as vegetable fat. They are also present in the blood to enable the bidirectional transference of adipose fat and blood glucose from the liver, and are a major component of human skin oils. (Wikipedia) De novo biosynthesis of triglycerides is also known as the phosphatidic acid pathway, and it is mainly associated with the liver and adipose tissue. All membrane-localized enzymes are coloured dark green in the image. First, dihydroxyacetone phosphate (or glycerone phosphate) from glycolysis is used by the cytosolic enzyme glycerol-3-phosphate dehydrogenase [NAD(+)] to synthesize sn-glycerol 3-phosphate. Second, the mitochondrial outer membrane enzyme glycerol-3-phosphate acyltransferase esterifies an acyl-group to the sn-1 position of sn-glycerol 3-phosphate to form 1-acyl-sn-glycerol 3-phosphate (lysophosphatidic acid or LPA). The next three steps are localized to the endoplasmic reticulum membrane. The enzyme 1-acyl-sn-glycerol-3-phosphate acyltransferase converts LPA into phosphatidic acid (1,2-diacyl-sn-glycerol 3-phosphate) by esterifying an acyl-group to the sn-2 position of the glycerol backbone. Next, magnesium-dependent phosphatidate phosphatase catalyzes the conversion of phosphatidic acid into diacylglycerol. Last, the enzyme diacylglycerol O-acyltransferase synthesizes triacylglycerol from diacylglycerol and a fatty acyl-CoA.

## Reactions and transport
1. NADH + Dihydroxyacetone phosphate + Hydrogen Ion => NAD + Glycerol 3-phosphate; catalyst: Glycerol-3-phosphate dehydrogenase [NAD(+)], cytoplasmic (GPD1)
2. Palmityl-CoA + Glycerol 3-phosphate => Coenzyme A + LPA(16:0/0:0); catalyst: Glycerol-3-phosphate acyltransferase 1, mitochondrial (GPAM)
3. LPA(16:0/0:0) + Adrenoyl-CoA => Coenzyme A + PA(16:0/22:4(7Z,10Z,13Z,16Z)); catalyst: 1-acyl-sn-glycerol-3-phosphate acyltransferase alpha (AGPAT1)
4. PA(16:0/22:4(7Z,10Z,13Z,16Z)) + Water => DG(16:0/22:4(7Z,10Z,13Z,16Z)/0:0) + Phosphate; catalyst: Phosphatidate phosphatase LPIN1 (LPIN1)
5. DG(16:0/22:4(7Z,10Z,13Z,16Z)/0:0) + Arachidonyl-CoA => Coenzyme A + TG(16:0/22:4(7Z,10Z,13Z,16Z)/20:4(5Z,8Z,11Z,14Z)); catalyst: Diacylglycerol O-acyltransferase 1 (DGAT1)

## Linked pathways
Glycolysis via Dihydroxyacetone phosphate

## Proteins
Glycerol-3-phosphate acyltransferase 1, mitochondrial (GPAM, Q9HCL2); Glycerol-3-phosphate dehydrogenase [NAD(+)], cytoplasmic (GPD1, P21695); 1-acyl-sn-glycerol-3-phosphate acyltransferase alpha (AGPAT1, Q99943); Diacylglycerol O-acyltransferase 1 (DGAT1, O75907); Phosphatidate phosphatase LPIN1 (LPIN1, Q14693)

## Metabolites
Adrenoyl-CoA; Arachidonyl-CoA; Coenzyme A; DG(16:0/22:4(7Z,10Z,13Z,16Z)/0:0); Dihydroxyacetone phosphate; Glycerol 3-phosphate; Hydrogen Ion; LPA(16:0/0:0); NAD; NADH; PA(16:0/22:4(7Z,10Z,13Z,16Z)); Palmityl-CoA; Phosphate; TG(16:0/22:4(7Z,10Z,13Z,16Z)/20:4(5Z,8Z,11Z,14Z)); Water

## References
PMID 18238778, PMID 21873652, PMID 16214399, PMID 8944226, PMID 24549054, PMID 7772607, PMID 14702039, PMID 17974005